AGORA2 Erysipelotrichaceae nov ERR2221343: Glycine, serine, alanine, and threonine metabolism
Organism: Erysipelotrichaceae nov ERR2221343
12 reactions and 14 genes.

1. aspartate kinase, irreversible (ASPKi)
   L-aspartate + ATP -> 4-Phospho-L-aspartate + ADP  (cytosol)
   Genes: ERR2221343.contigs.RAST.CDS.842 or ERR2221343.contigs.RAST.CDS.648 or ERR2221343.contigs.RAST.CDS.397

2. aspartate-semialdehyde dehydrogenase (ASAD), EC 1.2.1.11
   L-Aspartate 4-semialdehyde + Nicotinamide adenine dinucleotide phosphate + hydrogenphosphate <-> 4-Phospho-L-aspartate + proton + Nicotinamide adenine dinucleotide phosphate - reduced  (cytosol)
   Genes: ERR2221343.contigs.RAST.CDS.841

3. homoserine dehydrogenase (NADH) (HSDx), EC 1.1.1.3
   L-homoserine + Nicotinamide adenine dinucleotide <-> L-Aspartate 4-semialdehyde + proton + Nicotinamide adenine dinucleotide - reduced  (cytosol)
   Genes: ERR2221343.contigs.RAST.CDS.843

4. homoserine dehydrogenase (NADPH) (HSDy), EC 1.1.1.3
   L-homoserine + Nicotinamide adenine dinucleotide phosphate <-> L-Aspartate 4-semialdehyde + proton + Nicotinamide adenine dinucleotide phosphate - reduced  (cytosol)
   Genes: ERR2221343.contigs.RAST.CDS.843

5. homoserine kinase (HSK), EC 2.7.1.39
   ATP + L-homoserine -> ADP + proton + O-phosphonato-L-homoserine(2-)  (cytosol)
   Genes: ERR2221343.contigs.RAST.CDS.1715

6. Threonine Synthase (THRS), EC 4.2.3.1
   Water + O-phosphonato-L-homoserine(2-) -> hydrogenphosphate + L-threonine  (cytosol)
   Genes: ERR2221343.contigs.RAST.CDS.1716

7. Threonine aldolase (THRAi)
   L-threonine -> Acetaldehyde + Glycine  (cytosol)
   Genes: ERR2221343.contigs.RAST.CDS.2568

8. Glycine Hydroxymethyltransferase, Reversible (GHMT2r), EC 2.1.2.1
   L-serine + 5,6,7,8-Tetrahydrofolate <-> Glycine + Water + 5,10-Methylenetetrahydrofolate  (cytosol)
   Genes: ERR2221343.contigs.RAST.CDS.862

9. L-Threonine Deaminase (THRD_L), EC 4.3.1.19
   L-threonine -> 2-Oxobutanoate + Ammonium  (cytosol)
   Genes: ERR2221343.contigs.RAST.CDS.1932

10. 3-Phospho-D-glycerateNAD+ 2-oxidoreductase (PGCDr), EC 1.1.1.95
   3-Phospho-D-glycerate + Nicotinamide adenine dinucleotide <-> 3-phosphonatooxypyruvate(3-) + proton + Nicotinamide adenine dinucleotide - reduced  (cytosol)
   Genes: ERR2221343.contigs.RAST.CDS.644 or ERR2221343.contigs.RAST.CDS.577

11. Phosphoserine Transaminase (PSERT), EC 2.6.1.52
   3-phosphonatooxypyruvate(3-) + L-glutamate -> 2-Oxoglutarate + O-Phospho-L-serine  (cytosol)
   Genes: ERR2221343.contigs.RAST.CDS.576

12. Phosphoserine Phosphatase (L-Serine) (PSP_L), EC 3.1.3.3
   Water + O-Phospho-L-serine -> hydrogenphosphate + L-serine  (cytosol)
   Genes: ERR2221343.contigs.RAST.CDS.2594